Fatty acid synthesis in Mycobacterium avium subsp paratuberculosis K 10 (part 2 of 2)
Subsystem of AGORA2 Mycobacterium avium subsp paratuberculosis K 10, a genome-scale metabolic model of Mycobacterium avium subsp paratuberculosis K 10, version 2.01. It holds 164 reactions and 159 genes.
Reactions are grouped by the subsystem they have in other AGORA2 strains.

98. acyl-CoA dehydrogenase (tetradecanoyl-CoA), reversed (ACOAD6rev), EC 1.3.8.7, 1.3.8.8
   H+ + NADH + trans-Tetradec-2-enoyl-CoA => NAD+ + Tetradecanoyl-CoA (n-C14:0CoA)  (cytoplasm)
   Genes: MAP_RS18725 or MAP_RS04610 or MAP_RS03695 or MAP_RS19055 or MAP_RS14815 or MAP_RS16360 or MAP_RS02575 or MAP_RS04140 or MAP_RS21620 or MAP_RS18185

99. 3-hydroxyacyl-CoA dehydratase (3-hydroxytetradecanoyl-CoA) (ECOAH6), EC 4.2.1.17
   (S)-3-Hydroxytetradecanoyl-CoA <=> H2O + trans-Tetradec-2-enoyl-CoA  (cytoplasm)
   Genes: WP_003872607.1 or MAP_RS12225 or MAP_RS18760 or WP_011724236.1 or MAP_RS03490 or MAP_RS02800 or MAP_RS13480 or WP_003878509.1 or WP_015632688.1 or MAP_RS07540 or MAP_RS01260 or WP_003873760.1 or WP_003877130.1 or WP_003872885.1 or MAP_RS11755 or WP_003876089.1 or WP_003877495.1 or MAP_RS00775 or WP_003877317.1 or MAP_RS12230 or WP_003873055.1 or WP_003877431.1 or WP_003877382.1 or MAP_RS08545 or WP_003879111.1 or MAP_RS12215 or WP_003877873.1 or MAP_RS06090 or WP_003872704.1 or WP_003878669.1 or MAP_RS07565 or WP_003875428.1 or WP_003873163.1 or WP_003873545.1 or MAP_RS15830 or MAP_RS20135 or WP_042632829.1 or MAP_RS14320 or MAP_RS08105 or MAP_RS21215 or WP_003875706.1 or WP_003875262.1 or WP_003874231.1 or WP_003873547.1 or MAP_RS14860 or MAP_RS21225 or MAP_RS04475 or MAP_RS17885 or WP_042632632.1 or MAP_RS15995 or MAP_RS13450 or WP_003876362.1 or MAP_RS12235 or MAP_RS04285 or MAP_RS02930 or WP_003874078.1 or WP_003877383.1 or MAP_RS12190 or MAP_RS20255 or WP_003875736.1

100. C160 Fatty Acid Activation (FACOAL160i), EC 6.2.1.3
   ATP + CoA + Hexadecanoate (n-C16:0) => AMP + Palmitoyl-CoA (n-C16:0CoA) + Diphosphate  (cytoplasm)
   Genes: MAP_RS19230 or MAP_RS02585 or MAP_RS18010 or MAP_RS14710 or MAP_RS17980 or WP_003878135.1 or MAP_RS20750 or MAP_RS11375 or MAP_RS18715 or MAP_RS12140 or MAP_RS10520 or MAP_RS14000 or MAP_RS16875 or MAP_RS19045 or MAP_RS11940 or MAP_RS12240 or WP_010948699.1 or MAP_RS11125 or MAP_RS04950 or MAP_RS09780 or MAP_RS07215 or MAP_RS00140 or MAP_RS08370 or WP_010949050.1 or MAP_RS12180 or MAP_RS07450 or WP_003875319.1 or MAP_RS05300 or MAP_RS13245 or MAP_RS06305 or MAP_RS12245 or MAP_RS02805 or MAP_RS13165 or MAP_RS08695 or MAP_RS22015 or MAP_RS02835 or WP_019305635.1 or MAP_RS12250 or MAP_RS05895 or MAP_RS03990 or MAP_RS18765 or WP_003877125.1 or MAP_RS06395

101. acyl-CoA dehydrogenase (hexadecanoyl-CoA) (ACOAD7f), EC 1.3.3.6, 1.3.8.7, 1.3.8.8
   FAD + Palmitoyl-CoA (n-C16:0CoA) <=> FADH2 + trans-Hexadec-2-enoyl-CoA  (cytoplasm)
   Genes: MAP_RS03530 or MAP_RS03555 or MAP_RS17470 or MAP_RS02705 or MAP_RS07280

102. acyl-CoA dehydrogenase (hexadecanoyl-CoA), irreversible (ACOAD7i), EC 1.3.8.7, 1.3.8.8
   H+ + trans-Hexadec-2-enoyl-CoA + NADH => NAD+ + Palmitoyl-CoA (n-C16:0CoA)  (cytoplasm)
   Genes: MAP_RS03695 or MAP_RS19055 or MAP_RS18725 or MAP_RS04610 or MAP_RS14815 or MAP_RS04140 or MAP_RS02575 or MAP_RS16360 or MAP_RS18185 or MAP_RS21620

103. 3-hydroxyacyl-CoA dehydratase (3-hydroxyhexadecanoyl-CoA) (ECOAH7), EC 4.2.1.17
   (S)-3-Hydroxyhexadecanoyl-CoA <=> H2O + trans-Hexadec-2-enoyl-CoA  (cytoplasm)
   Genes: MAP_RS14320 or MAP_RS21215 or MAP_RS08105 or WP_042632829.1 or MAP_RS04475 or WP_003874231.1 or WP_003873547.1 or WP_003875262.1 or WP_003875706.1 or MAP_RS21225 or MAP_RS14860 or MAP_RS02930 or MAP_RS12235 or MAP_RS04285 or WP_003874078.1 or MAP_RS15995 or WP_042632632.1 or MAP_RS17885 or WP_003876362.1 or MAP_RS13450 or MAP_RS20255 or MAP_RS12190 or WP_003875736.1 or WP_003877383.1 or WP_003878509.1 or MAP_RS03490 or MAP_RS13480 or MAP_RS02800 or WP_015632688.1 or MAP_RS07540 or WP_011724236.1 or MAP_RS18760 or WP_003872607.1 or MAP_RS12225 or MAP_RS00775 or WP_003877317.1 or MAP_RS12230 or WP_003877495.1 or WP_003876089.1 or WP_003877431.1 or WP_003877382.1 or WP_003873055.1 or WP_003873760.1 or MAP_RS01260 or MAP_RS11755 or WP_003872885.1 or WP_003877130.1 or MAP_RS12215 or WP_003877873.1 or WP_003879111.1 or MAP_RS08545 or WP_003873545.1 or WP_003873163.1 or MAP_RS20135 or MAP_RS15830 or WP_003872704.1 or MAP_RS06090 or WP_003875428.1 or WP_003878669.1 or MAP_RS07565

104. Fatty-Acid- Coenzyme A Ligase (Hexadecenoate) (FACOAL161)
   ATP + CoA + Hexadecenoate (n-C16:1) <=> AMP + Hexadecenoyl-CoA (n-C16:1CoA) + Diphosphate  (cytoplasm)
   Genes: MAP_RS20750 or MAP_RS17980 or WP_003878135.1 or MAP_RS18715 or MAP_RS11375 or MAP_RS12140 or MAP_RS02585 or MAP_RS19230 or MAP_RS14710 or MAP_RS18010 or WP_010948699.1 or MAP_RS11125 or MAP_RS11940 or MAP_RS12240 or MAP_RS00140 or MAP_RS07215 or MAP_RS04950 or MAP_RS09780 or MAP_RS16875 or MAP_RS10520 or MAP_RS14000 or MAP_RS19045 or MAP_RS06305 or MAP_RS13245 or MAP_RS12245 or MAP_RS05300 or MAP_RS13165 or MAP_RS08695 or MAP_RS02805 or WP_010949050.1 or MAP_RS12180 or MAP_RS08370 or WP_003875319.1 or MAP_RS07450 or MAP_RS05895 or MAP_RS18765 or WP_003877125.1 or MAP_RS06395 or MAP_RS03990 or MAP_RS22015 or WP_019305635.1 or MAP_RS02835 or MAP_RS12250

105. C180 Fatty Acid Activation (FACOAL180i), EC 6.2.1.3
   ATP + CoA + octadecanoate (n-C18:0) => AMP + Diphosphate + Stearoyl-CoA (n-C18:0CoA)  (cytoplasm)
   Genes: WP_003878135.1 or MAP_RS17980 or MAP_RS20750 or MAP_RS18715 or MAP_RS12140 or MAP_RS11375 or MAP_RS19230 or MAP_RS02585 or MAP_RS18010 or MAP_RS14710 or MAP_RS12240 or MAP_RS11940 or MAP_RS11125 or WP_010948699.1 or MAP_RS09780 or MAP_RS04950 or MAP_RS00140 or MAP_RS07215 or MAP_RS14000 or MAP_RS10520 or MAP_RS16875 or MAP_RS19045 or MAP_RS05300 or MAP_RS12245 or MAP_RS13245 or MAP_RS06305 or MAP_RS02805 or MAP_RS13165 or MAP_RS08695 or MAP_RS08370 or MAP_RS12180 or WP_010949050.1 or MAP_RS07450 or WP_003875319.1 or MAP_RS05895 or MAP_RS03990 or MAP_RS06395 or WP_003877125.1 or MAP_RS18765 or WP_019305635.1 or MAP_RS02835 or MAP_RS12250 or MAP_RS22015

106. C181 Fatty Acid Activation (FACOAL181i), EC 6.2.1.3
   ATP + CoA + octadecenoate (n-C18:1) => AMP + Octadecenoyl-CoA (n-C18:1CoA) + Diphosphate  (cytoplasm)
   Genes: MAP_RS18765 or WP_003877125.1 or MAP_RS06395 or MAP_RS03990 or MAP_RS05895 or MAP_RS22015 or MAP_RS02835 or WP_019305635.1 or MAP_RS12250 or MAP_RS13165 or MAP_RS08695 or MAP_RS02805 or MAP_RS06305 or MAP_RS13245 or MAP_RS12245 or MAP_RS05300 or WP_003875319.1 or MAP_RS07450 or WP_010949050.1 or MAP_RS12180 or MAP_RS08370 or MAP_RS07215 or MAP_RS00140 or MAP_RS04950 or MAP_RS09780 or WP_010948699.1 or MAP_RS11125 or MAP_RS11940 or MAP_RS12240 or MAP_RS19045 or MAP_RS16875 or MAP_RS10520 or MAP_RS14000 or MAP_RS12140 or MAP_RS18715 or MAP_RS11375 or MAP_RS20750 or MAP_RS17980 or WP_003878135.1 or MAP_RS14710 or MAP_RS18010 or MAP_RS02585 or MAP_RS19230

107. fatty-acid--CoA ligase (ANTEISO15) (FACOALAI15), EC 6.2.1.3
   ATP + CoA + Fatty acid (Anteiso-C15:0) <=> fa4coa,Anteiso-C15:0 CoA Anteisopentadecanoyl-CoA + AMP + Diphosphate  (cytoplasm)
   Genes: WP_003875319.1 or MAP_RS07450 or WP_010949050.1 or MAP_RS12180 or MAP_RS08370 or MAP_RS08695 or MAP_RS13165 or MAP_RS02805 or MAP_RS06305 or MAP_RS13245 or MAP_RS12245 or MAP_RS05300 or MAP_RS22015 or MAP_RS02835 or WP_019305635.1 or MAP_RS12250 or MAP_RS18765 or WP_003877125.1 or MAP_RS06395 or MAP_RS03990 or MAP_RS05895 or MAP_RS14710 or MAP_RS18010 or MAP_RS02585 or MAP_RS19230 or MAP_RS18715 or MAP_RS11375 or MAP_RS12140 or MAP_RS20750 or MAP_RS17980 or WP_003878135.1 or MAP_RS19045 or MAP_RS16875 or MAP_RS10520 or MAP_RS14000 or MAP_RS00140 or MAP_RS07215 or MAP_RS04950 or MAP_RS09780 or WP_010948699.1 or MAP_RS11125 or MAP_RS11940 or MAP_RS12240

108. fatty-acid--CoA ligase (ANTEISO17) (FACOALAI17), EC 6.2.1.3
   ATP + CoA + Fatty acid (Anteiso-C17:0) <=> fa12coa,Anteiso-C17:0 CoA Anteisoheptadecanoyl-CoA + AMP + Diphosphate  (cytoplasm)
   Genes: MAP_RS18010 or MAP_RS14710 or MAP_RS19230 or MAP_RS02585 or MAP_RS18715 or MAP_RS11375 or MAP_RS12140 or MAP_RS17980 or WP_003878135.1 or MAP_RS20750 or MAP_RS19045 or MAP_RS10520 or MAP_RS14000 or MAP_RS16875 or MAP_RS04950 or MAP_RS09780 or MAP_RS07215 or MAP_RS00140 or MAP_RS11940 or MAP_RS12240 or WP_010948699.1 or MAP_RS11125 or MAP_RS07450 or WP_003875319.1 or MAP_RS08370 or WP_010949050.1 or MAP_RS12180 or MAP_RS02805 or MAP_RS13165 or MAP_RS08695 or MAP_RS05300 or MAP_RS13245 or MAP_RS06305 or MAP_RS12245 or MAP_RS22015 or MAP_RS12250 or WP_019305635.1 or MAP_RS02835 or MAP_RS03990 or MAP_RS18765 or MAP_RS06395 or WP_003877125.1 or MAP_RS05895

109. fatty-acid--CoA ligase (ISO14) (FACOALI14), EC 6.2.1.3
   ATP + CoA + Fatty acid (Iso-C14:0) <=> AMP + fa1coa,Iso-C14:0 CoA Isotetradecanoyl-CoA + Diphosphate  (cytoplasm)
   Genes: MAP_RS03990 or MAP_RS18765 or WP_003877125.1 or MAP_RS06395 or MAP_RS05895 or MAP_RS22015 or MAP_RS12250 or WP_019305635.1 or MAP_RS02835 or MAP_RS02805 or MAP_RS08695 or MAP_RS13165 or MAP_RS05300 or MAP_RS13245 or MAP_RS06305 or MAP_RS12245 or MAP_RS07450 or WP_003875319.1 or MAP_RS08370 or WP_010949050.1 or MAP_RS12180 or MAP_RS04950 or MAP_RS09780 or MAP_RS00140 or MAP_RS07215 or MAP_RS11940 or MAP_RS12240 or WP_010948699.1 or MAP_RS11125 or MAP_RS19045 or MAP_RS10520 or MAP_RS14000 or MAP_RS16875 or MAP_RS18715 or MAP_RS12140 or MAP_RS11375 or MAP_RS17980 or WP_003878135.1 or MAP_RS20750 or MAP_RS18010 or MAP_RS14710 or MAP_RS19230 or MAP_RS02585

110. fatty-acid--CoA ligase (ISO15) (FACOALI15), EC 6.2.1.3
   ATP + CoA + Fatty acid (Iso-C15:0) <=> AMP + fa3coa,Iso-C15:0 CoA Isopentadecanoyl-CoA + Diphosphate  (cytoplasm)
   Genes: MAP_RS05895 or MAP_RS03990 or WP_003877125.1 or MAP_RS06395 or MAP_RS18765 or WP_019305635.1 or MAP_RS12250 or MAP_RS02835 or MAP_RS22015 or MAP_RS05300 or MAP_RS12245 or MAP_RS13245 or MAP_RS06305 or MAP_RS02805 or MAP_RS08695 or MAP_RS13165 or MAP_RS08370 or MAP_RS12180 or WP_010949050.1 or MAP_RS07450 or WP_003875319.1 or MAP_RS12240 or MAP_RS11940 or MAP_RS11125 or WP_010948699.1 or MAP_RS09780 or MAP_RS04950 or MAP_RS07215 or MAP_RS00140 or MAP_RS14000 or MAP_RS10520 or MAP_RS16875 or MAP_RS19045 or WP_003878135.1 or MAP_RS17980 or MAP_RS20750 or MAP_RS11375 or MAP_RS18715 or MAP_RS12140 or MAP_RS19230 or MAP_RS02585 or MAP_RS18010 or MAP_RS14710

111. fatty-acid--CoA ligase (ISO16) (FACOALI16), EC 6.2.1.3
   ATP + CoA + Fatty acid (iso-C16:0) <=> AMP + fa6coa,Iso-C16:0 CoA Isohexadecanoyl-CoA + Diphosphate  (cytoplasm)
   Genes: MAP_RS16875 or MAP_RS14000 or MAP_RS10520 or MAP_RS19045 or MAP_RS11125 or WP_010948699.1 or MAP_RS12240 or MAP_RS11940 or MAP_RS00140 or MAP_RS07215 or MAP_RS09780 or MAP_RS04950 or MAP_RS02585 or MAP_RS19230 or MAP_RS14710 or MAP_RS18010 or MAP_RS20750 or WP_003878135.1 or MAP_RS17980 or MAP_RS11375 or MAP_RS18715 or MAP_RS12140 or WP_019305635.1 or MAP_RS12250 or MAP_RS02835 or MAP_RS22015 or MAP_RS05895 or WP_003877125.1 or MAP_RS06395 or MAP_RS18765 or MAP_RS03990 or MAP_RS12180 or WP_010949050.1 or MAP_RS08370 or WP_003875319.1 or MAP_RS07450 or MAP_RS12245 or MAP_RS06305 or MAP_RS13245 or MAP_RS05300 or MAP_RS08695 or MAP_RS13165 or MAP_RS02805

112. fatty-acid--CoA ligase (ISO17) (FACOALI17), EC 6.2.1.3
   ATP + CoA + Fatty acid (Iso-C17:0) <=> AMP + fa11coa, Iso-C17:0 CoA Isoheptadecanoyl-CoA + Diphosphate  (cytoplasm)
   Genes: MAP_RS22015 or WP_019305635.1 or MAP_RS02835 or MAP_RS12250 or MAP_RS05895 or MAP_RS18765 or MAP_RS06395 or WP_003877125.1 or MAP_RS03990 or WP_010949050.1 or MAP_RS12180 or MAP_RS08370 or WP_003875319.1 or MAP_RS07450 or MAP_RS13245 or MAP_RS06305 or MAP_RS12245 or MAP_RS05300 or MAP_RS13165 or MAP_RS08695 or MAP_RS02805 or MAP_RS16875 or MAP_RS10520 or MAP_RS14000 or MAP_RS19045 or WP_010948699.1 or MAP_RS11125 or MAP_RS11940 or MAP_RS12240 or MAP_RS07215 or MAP_RS00140 or MAP_RS04950 or MAP_RS09780 or MAP_RS02585 or MAP_RS19230 or MAP_RS14710 or MAP_RS18010 or MAP_RS20750 or MAP_RS17980 or WP_003878135.1 or MAP_RS11375 or MAP_RS18715 or MAP_RS12140

113. 3-hydroxyacyl-CoA dehydrogenase (acetoacetyl-CoA) (HACD1), EC 1.1.1.35
   Acetoacetyl-CoA + H+ + NADH <=> (S)-3-hydroxybutanoyl-CoA(4-) + NAD+  (cytoplasm)
   Genes: ((MAP_RS08725 or MAP_RS04040 or MAP_RS20320 or WP_010949325.1 or WP_010948975.1) and (MAP_RS04040 or MAP_RS08725)) or MAP_RS04040 or MAP_RS08725 or WP_010948975.1 or WP_010949325.1 or MAP_RS20320

114. 3-hydroxyacyl-CoA dehydratase (3-hydroxybutanoyl-CoA) (ECOAH1), EC 4.2.1.17
   (S)-3-hydroxybutanoyl-CoA(4-) <=> crotonoyl-CoA(4-) + H2O  (cytoplasm)
   Genes: WP_003875428.1 or MAP_RS07565 or WP_003878669.1 or WP_003872704.1 or MAP_RS06090 or MAP_RS20135 or MAP_RS15830 or WP_003873163.1 or WP_003873545.1 or WP_003879111.1 or MAP_RS08545 or WP_003877873.1 or MAP_RS12215 or WP_003877130.1 or WP_003872885.1 or MAP_RS11755 or WP_003873760.1 or MAP_RS01260 or WP_003877382.1 or WP_003877431.1 or WP_003873055.1 or MAP_RS00775 or WP_003877317.1 or MAP_RS12230 or WP_003876089.1 or WP_003877495.1 or WP_011724236.1 or MAP_RS18760 or MAP_RS12225 or WP_003872607.1 or WP_015632688.1 or MAP_RS07540 or WP_003878509.1 or MAP_RS13480 or MAP_RS03490 or MAP_RS02800 or WP_003877383.1 or WP_003875736.1 or MAP_RS20255 or MAP_RS12190 or WP_003876362.1 or MAP_RS13450 or MAP_RS15995 or MAP_RS17885 or WP_042632632.1 or WP_003874078.1 or MAP_RS12235 or MAP_RS04285 or MAP_RS02930 or MAP_RS21225 or MAP_RS14860 or WP_003873547.1 or WP_003874231.1 or WP_003875262.1 or WP_003875706.1 or MAP_RS04475 or WP_042632829.1 or MAP_RS21215 or MAP_RS08105 or MAP_RS14320

115. 3-hydroxyacyl-CoA dehydrogenase (3-oxohexanoyl-CoA) (HACD2), EC 1.1.1.35
   3-Oxohexanoyl-CoA + H+ + NADH <=> (S)-3-Hydroxyhexanoyl-CoA + NAD+  (cytoplasm)
   Genes: ((WP_010949325.1 or MAP_RS20320 or WP_010948975.1 or MAP_RS08725 or MAP_RS04040) and (MAP_RS08725 or MAP_RS04040)) or MAP_RS08725 or MAP_RS04040 or MAP_RS20320 or WP_010949325.1 or WP_010948975.1

116. 3-hydroxyacyl-CoA dehydrogenase (3-oxooctanoyl-CoA) (HACD3), EC 1.1.1.35
   3-Oxooctanoyl-CoA + H+ + NADH <=> (S)-3-Hydroxyoctanoyl-CoA + NAD+  (cytoplasm)
   Genes: ((MAP_RS08725 or MAP_RS04040) and (MAP_RS08725 or MAP_RS04040 or WP_010949325.1 or MAP_RS20320 or WP_010948975.1)) or WP_010948975.1 or MAP_RS20320 or WP_010949325.1 or MAP_RS04040 or MAP_RS08725

117. 3-hydroxyacyl-CoA dehydratase (3-hydroxyoctanoyl-CoA) (ECOAH3), EC 4.2.1.17
   (S)-3-Hydroxyoctanoyl-CoA <=> H2O + trans-Oct-2-enoyl-CoA  (cytoplasm)
   Genes: WP_011724236.1 or MAP_RS18760 or MAP_RS12225 or WP_003872607.1 or MAP_RS07540 or WP_015632688.1 or WP_003878509.1 or MAP_RS03490 or MAP_RS13480 or MAP_RS02800 or MAP_RS11755 or WP_003872885.1 or WP_003877130.1 or WP_003873760.1 or MAP_RS01260 or WP_003877382.1 or WP_003877431.1 or WP_003873055.1 or MAP_RS12230 or WP_003877317.1 or MAP_RS00775 or WP_003877495.1 or WP_003876089.1 or WP_003879111.1 or MAP_RS08545 or WP_003877873.1 or MAP_RS12215 or WP_003875428.1 or MAP_RS07565 or WP_003878669.1 or WP_003872704.1 or MAP_RS06090 or MAP_RS15830 or MAP_RS20135 or WP_003873545.1 or WP_003873163.1 or WP_042632829.1 or MAP_RS21215 or MAP_RS08105 or MAP_RS14320 or MAP_RS21225 or MAP_RS14860 or WP_003874231.1 or WP_003873547.1 or WP_003875262.1 or WP_003875706.1 or MAP_RS04475 or WP_003876362.1 or MAP_RS13450 or MAP_RS15995 or MAP_RS17885 or WP_042632632.1 or WP_003874078.1 or MAP_RS12235 or MAP_RS02930 or MAP_RS04285 or WP_003877383.1 or WP_003875736.1 or MAP_RS20255 or MAP_RS12190

118. acyl-CoA dehydrogenase (octanoyl-CoA) (ACOAD3f), EC 1.3.3.6, 1.3.8.7, 1.3.8.8
   FAD + Octanoyl-CoA (n-C8:0CoA) <=> FADH2 + trans-Oct-2-enoyl-CoA  (cytoplasm)
   Genes: MAP_RS07280 or MAP_RS03530 or MAP_RS03555 or MAP_RS17470 or MAP_RS02705

119. acyl-CoA dehydrogenase (octanoyl-CoA), reversed (ACOAD3rev), EC 1.3.8.7, 1.3.8.8
   H+ + NADH + trans-Oct-2-enoyl-CoA => NAD+ + Octanoyl-CoA (n-C8:0CoA)  (cytoplasm)
   Genes: MAP_RS14815 or MAP_RS19055 or MAP_RS03695 or MAP_RS04610 or MAP_RS18725 or MAP_RS21620 or MAP_RS18185 or MAP_RS02575 or MAP_RS04140 or MAP_RS16360

120. 3-hydroxyacyl-CoA dehydrogenase (3-oxodecanoyl-CoA) (HACD4), EC 1.1.1.35
   3-Oxodecanoyl-CoA + H+ + NADH <=> (S)-3-Hydroxydecanoyl-CoA + NAD+  (cytoplasm)
   Genes: ((MAP_RS08725 or MAP_RS04040) and (MAP_RS08725 or MAP_RS04040 or MAP_RS20320 or WP_010949325.1 or WP_010948975.1)) or WP_010948975.1 or WP_010949325.1 or MAP_RS20320 or MAP_RS04040 or MAP_RS08725

121. 3-hydroxyacyl-CoA dehydratase (3-hydroxydecanoyl-CoA) (ECOAH4), EC 4.2.1.17
   (S)-3-Hydroxydecanoyl-CoA <=> trans-Dec-2-enoyl-CoA + H2O  (cytoplasm)
   Genes: MAP_RS21225 or MAP_RS14860 or WP_003873547.1 or WP_003874231.1 or WP_003875706.1 or WP_003875262.1 or MAP_RS04475 or WP_042632829.1 or MAP_RS21215 or MAP_RS08105 or MAP_RS14320 or WP_003877383.1 or WP_003875736.1 or MAP_RS20255 or MAP_RS12190 or WP_003876362.1 or MAP_RS13450 or MAP_RS15995 or WP_042632632.1 or MAP_RS17885 or WP_003874078.1 or MAP_RS12235 or MAP_RS02930 or MAP_RS04285 or MAP_RS11755 or WP_003872885.1 or WP_003877130.1 or WP_003873760.1 or MAP_RS01260 or WP_003877382.1 or WP_003877431.1 or WP_003873055.1 or WP_003877317.1 or MAP_RS12230 or MAP_RS00775 or WP_003876089.1 or WP_003877495.1 or MAP_RS18760 or WP_011724236.1 or MAP_RS12225 or WP_003872607.1 or MAP_RS07540 or WP_015632688.1 or WP_003878509.1 or MAP_RS02800 or MAP_RS03490 or MAP_RS13480 or WP_003875428.1 or WP_003878669.1 or MAP_RS07565 or WP_003872704.1 or MAP_RS06090 or MAP_RS20135 or MAP_RS15830 or WP_003873545.1 or WP_003873163.1 or WP_003879111.1 or MAP_RS08545 or WP_003877873.1 or MAP_RS12215

122. acyl-CoA dehydrogenase (decanoyl-CoA) (ACOAD4f), EC 1.3.99.3
   Decanoyl-CoA (n-C10:0CoA) + FAD <=> trans-Dec-2-enoyl-CoA + FADH2  (cytoplasm)
   Genes: MAP_RS07280 or MAP_RS17470 or MAP_RS03530 or MAP_RS03555 or MAP_RS02705

123. acyl-CoA dehydrogenase (decanoyl-CoA), reversed (ACOAD4rev), EC 1.3.8.7, 1.3.8.8
   trans-Dec-2-enoyl-CoA + H+ + NADH => Decanoyl-CoA (n-C10:0CoA) + NAD+  (cytoplasm)
   Genes: MAP_RS03695 or MAP_RS19055 or MAP_RS04610 or MAP_RS18725 or MAP_RS14815 or MAP_RS02575 or MAP_RS04140 or MAP_RS16360 or MAP_RS18185 or MAP_RS21620

124. 3-hydroxyacyl-CoA dehydrogenase (3-oxododecanoyl-CoA) (HACD5), EC 1.1.1.35
   3-Oxododecanoyl-CoA + H+ + NADH <=> (S)-3-Hydroxydodecanoyl-CoA + NAD+  (cytoplasm)
   Genes: ((MAP_RS04040 or MAP_RS08725) and (MAP_RS04040 or MAP_RS08725 or WP_010948975.1 or MAP_RS20320 or WP_010949325.1)) or WP_010948975.1 or WP_010949325.1 or MAP_RS20320 or MAP_RS04040 or MAP_RS08725

125. 3-hydroxyacyl-CoA dehydratase (3-hydroxydodecanoyl-CoA) (ECOAH5), EC 4.2.1.17
   (S)-3-Hydroxydodecanoyl-CoA <=> trans-Dodec-2-enoyl-CoA + H2O  (cytoplasm)
   Genes: MAP_RS04475 or WP_003873547.1 or WP_003874231.1 or WP_003875706.1 or WP_003875262.1 or MAP_RS21225 or MAP_RS14860 or MAP_RS14320 or MAP_RS21215 or MAP_RS08105 or WP_042632829.1 or MAP_RS20255 or MAP_RS12190 or WP_003875736.1 or WP_003877383.1 or MAP_RS12235 or MAP_RS04285 or MAP_RS02930 or WP_003874078.1 or MAP_RS15995 or MAP_RS17885 or WP_042632632.1 or WP_003876362.1 or MAP_RS13450 or WP_003877317.1 or MAP_RS12230 or MAP_RS00775 or WP_003876089.1 or WP_003877495.1 or WP_003877382.1 or WP_003877431.1 or WP_003873055.1 or WP_003873760.1 or MAP_RS01260 or WP_003872885.1 or WP_003877130.1 or MAP_RS11755 or WP_003878509.1 or MAP_RS03490 or MAP_RS13480 or MAP_RS02800 or MAP_RS07540 or WP_015632688.1 or MAP_RS18760 or WP_011724236.1 or WP_003872607.1 or MAP_RS12225 or WP_003873163.1 or WP_003873545.1 or MAP_RS15830 or MAP_RS20135 or WP_003872704.1 or MAP_RS06090 or WP_003875428.1 or WP_003878669.1 or MAP_RS07565 or MAP_RS12215 or WP_003877873.1 or WP_003879111.1 or MAP_RS08545

126. acyl-CoA dehydrogenase (dodecanoyl-CoA) (ACOAD5f), EC 1.3.3.6, 1.3.8.7, 1.3.8.8
   Dodecanoyl-CoA (n-C12:0CoA) + FAD <=> trans-Dodec-2-enoyl-CoA + FADH2  (cytoplasm)
   Genes: MAP_RS07280 or MAP_RS02705 or MAP_RS03530 or MAP_RS03555 or MAP_RS17470

127. acyl-CoA dehydrogenase (dodecanoyl-CoA), reversed (ACOAD5rev), EC 1.3.8.7, 1.3.8.8
   trans-Dodec-2-enoyl-CoA + H+ + NADH => Dodecanoyl-CoA (n-C12:0CoA) + NAD+  (cytoplasm)
   Genes: MAP_RS02575 or MAP_RS04140 or MAP_RS16360 or MAP_RS21620 or MAP_RS18185 or MAP_RS19055 or MAP_RS03695 or MAP_RS04610 or MAP_RS18725 or MAP_RS14815

128. 3-hydroxyacyl-CoA dehydrogenase (3-oxotetradecanoyl-CoA) (HACD6), EC 1.1.1.35
   3-Oxotetradecanoyl-CoA + H+ + NADH <=> (S)-3-Hydroxytetradecanoyl-CoA + NAD+  (cytoplasm)
   Genes: ((MAP_RS08725 or MAP_RS04040) and (MAP_RS04040 or MAP_RS08725 or WP_010948975.1 or MAP_RS20320 or WP_010949325.1)) or WP_010949325.1 or MAP_RS20320 or WP_010948975.1 or MAP_RS08725 or MAP_RS04040

129. 3-hydroxyacyl-CoA dehydrogenase (3-oxohexadecanoyl-CoA) (HACD7), EC 1.1.1.35
   3-oxopalmitoyl-CoA(4-) + H+ + NADH <=> (S)-3-Hydroxyhexadecanoyl-CoA + NAD+  (cytoplasm)
   Genes: ((MAP_RS08725 or MAP_RS04040 or WP_010949325.1 or MAP_RS20320 or WP_010948975.1) and (MAP_RS04040 or MAP_RS08725)) or WP_010949325.1 or MAP_RS20320 or WP_010948975.1 or MAP_RS08725 or MAP_RS04040

130. 3-hydroxyadipyl-CoA dehydrogenase (NADH) (HADPCOADH3), EC 1.1.1.35
   (3S)-3-Hydroxyadipyl-CoA + NAD+ => H+ + NADH + 3-Oxoadipyl-CoA  (cytoplasm)
   Genes: ((WP_010948975.1 or MAP_RS20320 or WP_010949325.1 or MAP_RS04040 or MAP_RS08725) and (MAP_RS08725 or MAP_RS04040)) or MAP_RS20320 or WP_010949325.1 or WP_010948975.1 or MAP_RS08725 or MAP_RS04040

131. beta-ketoacyl-ACP synthase (KAS14), EC 2.3.1.41
   Acetyl-ACP + H+ + Malonyl-[acyl-carrier protein] => acyl carrier protein + Acetoacetyl-ACP + CO2  (cytoplasm)
   Genes: (MAP_RS21600 or MAP_RS20655) and (MAP_RS10155 or MAP_RS10160 or MAP_RS17915)

132. 3-oxoacyl-[acyl-carrier-protein] reductase (n-C4:0) (3OAR40), EC 1.1.1.100
   Acetoacetyl-ACP + H+ + NADPH <=> (3R)-3-Hydroxyacyl-[acyl-carrier protein] + NADP+  (cytoplasm)
   Genes: MAP_RS18025 or MAP_RS03070 or MAP_RS07025 or MAP_RS12895 or MAP_RS06995 or MAP_RS21280 or MAP_RS14215 or MAP_RS16090 or MAP_RS18930 or MAP_RS03625 or MAP_RS06150 or MAP_RS07295 or MAP_RS12885 or MAP_RS18455 or MAP_RS17105 or MAP_RS12205 or MAP_RS12280 or MAP_RS14695 or MAP_RS03860 or MAP_RS14210 or MAP_RS08605 or WP_010949591.1

133. 3-hydroxyacyl-[acyl-carrier-protein] dehydratase (n-C4:0) (3HAD40), EC 4.2.1.59
   (3R)-3-Hydroxyacyl-[acyl-carrier protein] => But-2-enoyl-[acyl-carrier protein] + H2O  (cytoplasm)

134. enoyl-[acyl-carrier-protein] reductase (NADH) (n-C4:0) (EAR40x), EC 1.3.1.9
   But-2-enoyl-[acyl-carrier protein] + H+ + NADH => Butyryl-ACP (n-C4:0ACP) + NAD+  (cytoplasm)
   Genes: MAP_RS06155

135. 3-oxoacyl-[acyl-carrier-protein] synthase (n-C6:0) (3OAS60), EC 2.3.1.41
   Butyryl-ACP (n-C4:0ACP) + H+ + Malonyl-[acyl-carrier protein] => 3-Oxohexanoyl-[acyl-carrier protein] + acyl carrier protein + CO2  (cytoplasm)
   Genes: (MAP_RS10160 or MAP_RS10155 or MAP_RS17915) and (MAP_RS21600 or MAP_RS20655)

136. 3-oxoacyl-[acyl-carrier-protein] reductase (n-C6:0) (3OAR60), EC 1.1.1.100
   3-Oxohexanoyl-[acyl-carrier protein] + H+ + NADPH <=> (R)-3-Hydroxyhexanoyl-[acyl-carrier protein] + NADP+  (cytoplasm)
   Genes: MAP_RS07025 or MAP_RS18025 or MAP_RS03070 or MAP_RS06995 or MAP_RS12895 or MAP_RS14215 or MAP_RS21280 or MAP_RS18930 or MAP_RS03625 or MAP_RS16090 or MAP_RS06150 or MAP_RS12885 or MAP_RS18455 or MAP_RS07295 or MAP_RS14695 or MAP_RS12280 or MAP_RS03860 or MAP_RS17105 or MAP_RS12205 or MAP_RS14210 or MAP_RS08605 or WP_010949591.1

137. 3-hydroxyacyl-[acyl-carrier-protein] dehydratase (n-C6:0) (3HAD60), EC 4.2.1.59
   (R)-3-Hydroxyhexanoyl-[acyl-carrier protein] => H2O + trans-Hex-2-enoyl-[acyl-carrier protein]  (cytoplasm)

138. enoyl-[acyl-carrier-protein] reductase (NADH) (n-C6:0) (EAR60x), EC 1.3.1.9
   H+ + NADH + trans-Hex-2-enoyl-[acyl-carrier protein] => Hexanoyl-ACP (n-C6:0ACP) + NAD+  (cytoplasm)
   Genes: MAP_RS06155

139. 3-oxoacyl-[acyl-carrier-protein] synthase (n-C8:0) (3OAS80), EC 2.3.1.41
   H+ + Hexanoyl-ACP (n-C6:0ACP) + Malonyl-[acyl-carrier protein] => 3-Oxooctanoyl-[acyl-carrier protein] + acyl carrier protein + CO2  (cytoplasm)
   Genes: (MAP_RS10155 or MAP_RS10160 or MAP_RS17915) and (MAP_RS20655 or MAP_RS21600)

140. 3-oxoacyl-[acyl-carrier-protein] reductase (n-C8:0) (3OAR80), EC 1.1.1.100
   3-Oxooctanoyl-[acyl-carrier protein] + H+ + NADPH <=> (R)-3-Hydroxyoctanoyl-[acyl-carrier protein] + NADP+  (cytoplasm)
   Genes: MAP_RS21280 or MAP_RS14215 or MAP_RS16090 or MAP_RS18930 or MAP_RS03625 or MAP_RS18025 or MAP_RS03070 or MAP_RS07025 or MAP_RS12895 or MAP_RS06995 or MAP_RS17105 or MAP_RS12205 or MAP_RS14695 or MAP_RS12280 or MAP_RS03860 or MAP_RS14210 or MAP_RS08605 or MAP_RS06150 or MAP_RS07295 or MAP_RS12885 or MAP_RS18455 or WP_010949591.1

141. 3-hydroxyacyl-[acyl-carrier-protein] dehydratase (n-C8:0) (3HAD80), EC 4.2.1.59
   (R)-3-Hydroxyoctanoyl-[acyl-carrier protein] => H2O + trans-Oct-2-enoyl-[acyl-carrier protein]  (cytoplasm)

142. enoyl-[acyl-carrier-protein] reductase (NADH) (n-C8:0) (EAR80x), EC 1.3.1.9
   H+ + NADH + trans-Oct-2-enoyl-[acyl-carrier protein] => NAD+ + Octanoyl-ACP (n-C8:0ACP)  (cytoplasm)
   Genes: MAP_RS06155

143. 3-oxoacyl-[acyl-carrier-protein] synthase (n-C10:0) (3OAS100), EC 2.3.1.41
   H+ + Malonyl-[acyl-carrier protein] + Octanoyl-ACP (n-C8:0ACP) => 3-Oxodecanoyl-[acyl-carrier protein] + acyl carrier protein + CO2  (cytoplasm)
   Genes: (MAP_RS10155 or MAP_RS10160 or MAP_RS17915) and (MAP_RS20655 or MAP_RS21600)

144. 3-oxoacyl-[acyl-carrier-protein] reductase (n-C10:0) (3OAR100), EC 1.1.1.100
   3-Oxodecanoyl-[acyl-carrier protein] + H+ + NADPH <=> (R)-3-Hydroxydecanoyl-[acyl-carrier protein] + NADP+  (cytoplasm)
   Genes: MAP_RS16090 or MAP_RS18930 or MAP_RS03625 or MAP_RS21280 or MAP_RS14215 or MAP_RS12895 or MAP_RS06995 or MAP_RS18025 or MAP_RS03070 or MAP_RS07025 or MAP_RS14210 or MAP_RS08605 or MAP_RS17105 or MAP_RS12205 or MAP_RS14695 or MAP_RS12280 or MAP_RS03860 or MAP_RS07295 or MAP_RS12885 or MAP_RS18455 or MAP_RS06150 or WP_010949591.1

145. 3-hydroxyacyl-[acyl-carrier-protein] dehydratase (n-C10:0) (3HAD100), EC 4.2.1.59
   (R)-3-Hydroxydecanoyl-[acyl-carrier protein] => H2O + trans-Dec-2-enoyl-[acyl-carrier protein]  (cytoplasm)

146. enoyl-[acyl-carrier-protein] reductase (NADH) (n-C10:0) (EAR100x), EC 1.3.1.9
   H+ + NADH + trans-Dec-2-enoyl-[acyl-carrier protein] => Decanoyl-ACP (n-C10:0ACP) + NAD+  (cytoplasm)
   Genes: MAP_RS06155

147. 3-oxoacyl-[acyl-carrier-protein] synthase (n-C12:0) (3OAS120), EC 2.3.1.41
   Decanoyl-ACP (n-C10:0ACP) + H+ + Malonyl-[acyl-carrier protein] => 3-Oxododecanoyl-[acyl-carrier protein] + acyl carrier protein + CO2  (cytoplasm)
   Genes: (MAP_RS21600 or MAP_RS20655) and (MAP_RS17915 or MAP_RS10155 or MAP_RS10160)

148. 3-oxoacyl-[acyl-carrier-protein] reductase (n-C12:0) (3OAR120), EC 1.1.1.100
   3-Oxododecanoyl-[acyl-carrier protein] + H+ + NADPH <=> (R)-3-Hydroxydodecanoyl-[acyl-carrier protein] + NADP+  (cytoplasm)
   Genes: MAP_RS14215 or MAP_RS21280 or MAP_RS18930 or MAP_RS03625 or MAP_RS16090 or MAP_RS07025 or MAP_RS18025 or MAP_RS03070 or MAP_RS06995 or MAP_RS12895 or MAP_RS14695 or MAP_RS12280 or MAP_RS03860 or MAP_RS17105 or MAP_RS12205 or MAP_RS14210 or MAP_RS08605 or MAP_RS06150 or MAP_RS12885 or MAP_RS18455 or MAP_RS07295 or WP_010949591.1

149. 3-hydroxyacyl-[acyl-carrier-protein] dehydratase (n-C12:0) (3HAD120), EC 4.2.1.59
   (R)-3-Hydroxydodecanoyl-[acyl-carrier protein] => H2O + trans-Dodec-2-enoyl-[acyl-carrier protein]  (cytoplasm)

150. enoyl-[acyl-carrier-protein] reductase (NADH) (n-C12:0) (EAR120x), EC 1.3.1.9
   H+ + NADH + trans-Dodec-2-enoyl-[acyl-carrier protein] => Dodecanoyl-ACP (n-C12:0ACP) + NAD+  (cytoplasm)
   Genes: MAP_RS06155

151. 3-oxoacyl-[acyl-carrier-protein] synthase (n-C14:0) (3OAS140), EC 2.3.1.41
   Dodecanoyl-ACP (n-C12:0ACP) + H+ + Malonyl-[acyl-carrier protein] => 3-Oxotetradecanoyl-[acyl-carrier protein] + acyl carrier protein + CO2  (cytoplasm)
   Genes: (MAP_RS10160 or MAP_RS10155 or MAP_RS17915) and (MAP_RS20655 or MAP_RS21600)

152. 3-oxoacyl-[acyl-carrier-protein] reductase (n-C14:0) (3OAR140), EC 1.1.1.100
   3-Oxotetradecanoyl-[acyl-carrier protein] + H+ + NADPH <=> (R)-3-Hydroxytetradecanoyl-[acyl-carrier protein] + NADP+  (cytoplasm)
   Genes: MAP_RS12885 or MAP_RS18455 or MAP_RS07295 or MAP_RS06150 or MAP_RS14210 or MAP_RS08605 or MAP_RS14695 or MAP_RS12280 or MAP_RS03860 or MAP_RS17105 or MAP_RS12205 or MAP_RS06995 or MAP_RS12895 or MAP_RS07025 or MAP_RS18025 or MAP_RS03070 or MAP_RS18930 or MAP_RS03625 or MAP_RS16090 or MAP_RS14215 or MAP_RS21280 or WP_010949591.1

153. 3-hydroxyacyl-[acyl-carrier-protein] dehydratase (n-C14:0) (3HAD140), EC 4.2.1.59
   (R)-3-Hydroxytetradecanoyl-[acyl-carrier protein] => H2O + trans-Tetradec-2-enoyl-[acyl-carrier protein]  (cytoplasm)

154. enoyl-[acyl-carrier-protein] reductase (NADH) (n-C14:0) (EAR140x), EC 1.3.1.9
   H+ + NADH + trans-Tetradec-2-enoyl-[acyl-carrier protein] => Myristoyl-ACP (n-C14:0ACP) + NAD+  (cytoplasm)
   Genes: MAP_RS06155

155. 3-oxoacyl-[acyl-carrier-protein] synthase (n-C16:0) (3OAS160), EC 2.3.1.41
   H+ + Malonyl-[acyl-carrier protein] + Myristoyl-ACP (n-C14:0ACP) => 3-Oxohexadecanoyl-[acyl-carrier protein] + acyl carrier protein + CO2  (cytoplasm)
   Genes: (MAP_RS21600 or MAP_RS20655) and (MAP_RS17915 or MAP_RS10160 or MAP_RS10155)

156. 3-oxoacyl-[acyl-carrier-protein] reductase (n-C16:0) (3OAR160), EC 1.1.1.100
   3-Oxohexadecanoyl-[acyl-carrier protein] + H+ + NADPH <=> R-3-hydroxypalmitoyl-[acyl-carrier protein] + NADP+  (cytoplasm)
   Genes: MAP_RS14215 or MAP_RS21280 or MAP_RS03625 or MAP_RS18930 or MAP_RS16090 or MAP_RS07025 or MAP_RS03070 or MAP_RS18025 or MAP_RS06995 or MAP_RS12895 or MAP_RS03860 or MAP_RS14695 or MAP_RS12280 or MAP_RS12205 or MAP_RS17105 or MAP_RS08605 or MAP_RS14210 or MAP_RS06150 or MAP_RS18455 or MAP_RS12885 or MAP_RS07295 or WP_010949591.1

157. enoyl-[acyl-carrier-protein] reductase (NADPH) (n-C14:0) (EAR140y), EC 1.3.1.10
   H+ + NADPH + trans-Tetradec-2-enoyl-[acyl-carrier protein] => Myristoyl-ACP (n-C14:0ACP) + NADP+  (cytoplasm)
   Genes: MAP_RS15100 or MAP_RS17975 or MAP_RS07330

158. enoyl-[acyl-carrier-protein] reductase (NADPH) (n-C12:0) (EAR120y), EC 1.3.1.10
   H+ + NADPH + trans-Dodec-2-enoyl-[acyl-carrier protein] => Dodecanoyl-ACP (n-C12:0ACP) + NADP+  (cytoplasm)
   Genes: MAP_RS07330 or MAP_RS17975 or MAP_RS15100

159. enoyl-[acyl-carrier-protein] reductase (NADPH) (n-C10:0) (EAR100y), EC 1.3.1.10
   H+ + NADPH + trans-Dec-2-enoyl-[acyl-carrier protein] => Decanoyl-ACP (n-C10:0ACP) + NADP+  (cytoplasm)
   Genes: MAP_RS15100 or MAP_RS07330 or MAP_RS17975

160. enoyl-[acyl-carrier-protein] reductase (NADPH) (n-C8:0) (EAR80y), EC 1.3.1.10
   H+ + NADPH + trans-Oct-2-enoyl-[acyl-carrier protein] => NADP+ + Octanoyl-ACP (n-C8:0ACP)  (cytoplasm)
   Genes: MAP_RS07330 or MAP_RS17975 or MAP_RS15100

161. enoyl-[acyl-carrier-protein] reductase (NADPH) (n-C6:0) (EAR60y), EC 1.3.1.10
   H+ + NADPH + trans-Hex-2-enoyl-[acyl-carrier protein] => Hexanoyl-ACP (n-C6:0ACP) + NADP+  (cytoplasm)
   Genes: MAP_RS15100 or MAP_RS07330 or MAP_RS17975

162. enoyl-[acyl-carrier-protein] reductase (NADPH) (n-C4:0) (EAR40y), EC 1.3.1.10
   But-2-enoyl-[acyl-carrier protein] + H+ + NADPH => Butyryl-ACP (n-C4:0ACP) + NADP+  (cytoplasm)
   Genes: MAP_RS15100 or MAP_RS17975 or MAP_RS07330

163. Palmitoyl Coenzyme A Hydrolase (RE0577C)
   arachidyl coenzyme A + H2O <=> arachidate + CoA + H+  (cytoplasm)
   Genes: WP_010950029.1

164. Fatty Acid Synthase Polyunsaturated Fatty Acid Biosynthesis (r1314), EC 2.3.1.85
   3-Oxostearoyl-ACP + H+ + NADPH => 3-Hydroxystearoyl-ACP + NADP+  (cytoplasm)
   Genes: WP_010949591.1